# DNA replication - Chlamydia pneumoniae LPCoLN
KEGG pathway clp03030
Organism: Chlamydia pneumoniae LPCoLN (Prokaryotes > Bacteria > Chlamydiota > Chlamydia)
The steps and any description are KEGG's general ones. This genome's genes are matched to them by orthology.
Only part of this genome's gene assignments is listed here.
Class: Genetic Information Processing > Replication and repair

## Genes
- ligA (CPK_ORF00663): DNA ligase, NAD-dependent [K01972; EC 6.5.1.2]
- dnaB (CPK_ORF00016): replicative DNA helicase [K02314; EC 5.6.2.3]
- dnaB (CPK_ORFA00005): replicative DNA helicase [K02314; EC 5.6.2.3]
- dnaG (CPK_ORF00355): DNA primase [K02316; EC 2.7.7.101]
- dnaE (CPK_ORF00066): DNA polymerase III, alpha subunit [K02337; EC 2.7.7.7]
- dnaN (CPK_ORF00848): DNA polymerase III, beta subunit [K02338; EC 2.7.7.7]
- CPK_ORF00893: DNA polymerase III, delta subunit [K02340; EC 2.7.7.7]
- CPK_ORF00055: exonuclease, DNA polymerase III, epsilon subunit family [K02342; EC 2.7.7.7]
- CPK_ORF00919: exonuclease, DNA polymerase III, epsilon subunit family [K02342; EC 2.7.7.7]
- dnaX (CPK_ORF00544): DNA polymerase III, subunits gamma and tau [K02343; EC 2.7.7.7]
- CPK_ORF00779: conserved hypothetical protein [K02343; EC 2.7.7.7]
- rnhB (CPK_ORF00631): ribonuclease HII [K03470; EC 3.1.26.4]
- rnhC (CPK_ORF00493): ribonuclease HIII [K03471; EC 3.1.26.4]
